One subsystem of Published model iRC1080, a genome-scale metabolic model of an organism that the file does not name: 13 reactions and 15 genes.
The model file names no subsystems; reactions are grouped by the subsystem or pathway that their identifiers have in BiGG, VMH, KEGG or MetaCyc, so a group may be only a fragment of its pathway.

reaction | equation | compartment | EC | gene rule | PMID
Glycolate dehydrogenase | Oxidized ferredoxin + Glycolate → Reduced ferredoxin + Glyoxylate | mitochondria | - | CRv4_Au5.s12.g4262.t1 [CRv4_Au5_DOT_s12_DOT_g4262_DOT_t1] and CRv4_Au5.s6.g13173.t1 [CRv4_Au5_DOT_s6_DOT_g13173_DOT_t1] | -
serine--glyoxylate aminotransferase | Glyoxylate + L-Serine ⇌ Glycine + Hydroxypyruvate | mitochondria | 2.6.1.45 | CRv4_Au5.s1.g1073.t1 [CRv4_Au5_DOT_s1_DOT_g1073_DOT_t1] or CRv4_Au5.s1.g1073.t2 [CRv4_Au5_DOT_s1_DOT_g1073_DOT_t2] | -
glycine dehydrogenase (decarboxylating) | Glycine + Lipoylprotein → S-Aminomethyldihydrolipoylprotein + CO2 | mitochondria | 1.4.4.2 | CRv4_Au5.s12.g3759.t1 [CRv4_Au5_DOT_s12_DOT_g3759_DOT_t1] and CRv4_Au5.s6.g12461.t1 [CRv4_Au5_DOT_s6_DOT_g12461_DOT_t1] | -
glycine---tRNA ligase, mitochondria | ATP + Glycine + tRNA(Gly) → AMP + Glycyl-tRNA(Gly) + Diphosphate | mitochondria | 6.1.1.14 | CRv4_Au5.s5.g12019.t1 [CRv4_Au5_DOT_s5_DOT_g12019_DOT_t1] | -
Acetyl-CoA:glycine C-acetyltransferase | Acetyl-CoA + Glycine ⇌ L-2-Amino-3-oxobutanoic acid + CoA + H+ | glyoxysome | 2.3.1.29, 2.3.1.37 | CRv4_Au5.s1.g2199.t1 [CRv4_Au5_DOT_s1_DOT_g2199_DOT_t1] | -
L-2-amino-3-oxobutanoate decarboxylation (spontaneous) | L-2-Amino-3-oxobutanoic acid + H+ → Aminoacetone + CO2 | glyoxysome | 1.1.1.381 | - | -
amine oxidase, glyoxysomal | Aminoacetone + H2O + H+ + O2 → Hydrogen peroxide + Methylglyoxal + Ammonium | glyoxysome | 1.4.3.21, 1.4.3.4, 1.4.3.6 | CRv4_Au5.s9.g15260.t1 [CRv4_Au5_DOT_s9_DOT_g15260_DOT_t1] | -
ATP:(R)-glycerate 3-phosphotransferase | ATP + (R)-Glycerate → 3-Phospho-D-glycerate + ADP + H+ | chloroplast | 2.7.1.31 | CRv4_Au5.s12.g3910.t1 [CRv4_Au5_DOT_s12_DOT_g3910_DOT_t1] | -
phosphoglycerate dehydrogenase | 3-Phospho-D-glycerate + NAD+ → 3-Phosphohydroxypyruvate + H+ + NADH | chloroplast | 1.1.1.95 | CRv4_Au5.s7.g14327.t1 [CRv4_Au5_DOT_s7_DOT_g14327_DOT_t1] | -
phosphoserine aminotransferase | 3-Phosphohydroxypyruvate + L-Glutamate → 2-Oxoglutarate + O-Phospho-L-serine | chloroplast | 2.6.1.52 | CRv4_Au5.s7.g14072.t1 [CRv4_Au5_DOT_s7_DOT_g14072_DOT_t1] | -
phosphoserine phosphatase | H2O + O-Phospho-L-serine → Phosphate + L-Serine | chloroplast | 3.1.3.3 | CRv4_Au5.s3.g11319.t1 [CRv4_Au5_DOT_s3_DOT_g11319_DOT_t1] | -
threonine ammonia-lyase (serine) | L-Serine ⇌ Ammonium + Pyruvate | chloroplast | 4.3.1.15, 4.3.1.17, 4.3.1.19 | CRv4_Au5.s2.g8272.t1 [CRv4_Au5_DOT_s2_DOT_g8272_DOT_t1] | -
Phosphoglycolate phosphatase, chloroplast | 2-Phosphoglycolate + H2O → Glycolate + Phosphate | chloroplast | 3.1.3.18 | CRv4_Au5.s3.g10524.t1 [CRv4_Au5_DOT_s3_DOT_g10524_DOT_t1] | -

Genes: CRv4_Au5.s9.g15260.t1, CRv4_Au5.s12.g4262.t1, CRv4_Au5.s6.g13173.t1, CRv4_Au5.s1.g2199.t1, CRv4_Au5.s12.g3759.t1, CRv4_Au5.s6.g12461.t1, CRv4_Au5.s12.g3910.t1, CRv4_Au5.s5.g12019.t1, CRv4_Au5.s3.g10524.t1, CRv4_Au5.s7.g14327.t1, CRv4_Au5.s7.g14072.t1, CRv4_Au5.s3.g11319.t1, CRv4_Au5.s1.g1073.t1, CRv4_Au5.s1.g1073.t2, CRv4_Au5.s2.g8272.t1

Subsystem: Glycine, serine and threonine metabolism